One subsystem of Generated by homology with MetaCyc database (JunGeng/Microbiota-D3), a genome-scale metabolic model of Streptococcus mutans UA159: 3 reactions and 3 genes.

1. tRNA-guanine transglycosylase, EC 2.4.2.29
   preQ1 + 16S rRNA guanine -> guanine + a 7-aminomethyl-7-deazaguanine at position 34 of a tRNA containing GUN anticodon  (system)
   Genes: NP_720758.1
   Rhea 24105; KEGG R10209

2. tRNA preQ134 S-adenosylmethionine ribosyltransferase-isomerase, EC 2.4.99.17
   S-Adenosyl-L-methionine + a 7-aminomethyl-7-deazaguanine at position 34 of a tRNA containing GUN anticodon -> adenine + L-methionine + H+ + a tRNA epoxyqueuosine  (system)
   Genes: NP_721062.1
   Rhea 32156

3. epoxyqueuosine reductase, EC 1.17.99.6
   A(H2) + a tRNA epoxyqueuosine -> an oxidized electron carrier + H2O + a queuosine34 in tRNA  (system)
   Genes: NP_721696.1

Genes: NP_721696.1, NP_720758.1, NP_721062.1

Subsystem: queuosine biosynthesis